bigg_iAF692-sbml3 (dengxiao01/model_contorl): genome-scale metabolic model of Methanosarcina barkeri str. Fusaro
File bigg_iAF692-sbml3.xml in the GitHub repository dengxiao01/model_contorl.
Processed Date: 2022/02/09
Organism: Methanosarcina barkeri (strain Fusaro / DSM 804) (Strain: Fusaro / DSM 804)
Lineage: Archaea, Euryarchaeota, Stenosarchaea group, Methanomicrobia, Methanosarcinales, Methanosarcinaceae, Methanosarcina

The model has 688 reactions, 702 metabolites and 692 genes. Metabolites by compartment: cytoplasm 560, extracellular region 71, model boundary 71.
The model file names no subsystems; reactions are grouped by the subsystem or pathway that their identifiers have in BiGG, VMH, KEGG or MetaCyc, so a group may be only a fragment of its pathway.

Subsystems (reactions, genes):
- Transport: 50, 63
- Cofactor and Prosthetic Group Biosynthesis: 46, 45
- Transport, extracellular: 41, 7
- Nucleotide Salvage Pathway: 36, 20
- Vitamins & Cofactor Biosynthesis: 33, 19
- Lipid & Cell Wall Metabolism: 28, 18
- Tyrosine, Tryptophan, and Phenylalanine Metabolism: 23, 26
- Methanogenesis: 20, 110
- Arginine and proline metabolism: 18, 24
- Coenzyme B Biosynthesis: 18, 5
- Cell Envelope Biosynthesis: 18, 24
- Purine and Pyrimidine Biosynthesis: 18, 22
- Tetrahydramethanopterin Biosynthesis: 16, 4
- Glycolysis / Gluconeogenesis: 16, 25
- Transport, Outer Membrane Porin: 14, 5
- Central Metabolism: 12, 16
- Alternate Carbon Metabolism: 12, 16
- Histidine metabolism: 11, 12
- Threonine and Lysine Metabolism: 11, 10
- tRNA charging: 9, 12
- Reactions with no subsystem: 7, 11
- Exchange and demand reactions: 7, 0
- Transport, Inner Membrane: 7, 5
- Nucleotide Metabolism: 7, 4
- Valine, leucine, and isoleucine metabolism: 7, 12
- Purine metabolism: 7, 7
- Vitamins and Cofactor Biosynthesis: 7, 9
- Transport, chloroplast: 6, 7
- Intracellular demand: 6, 0
- Methionine Metabolism: 6, 8
- Coenzyme M Biosynthesis: 6, 2
- Amino acid metabolism: Aminoacyl-tRNA biosynthesis: 6, 9
- Citric Acid Cycle: 5, 9
- Oxidative Phosphorylation: 5, 20
- Cysteine Metabolism: 5, 6
- Folate Metabolism: 5, 2
- Riboflavin metabolism: 5, 5
- Glutamate metabolism: 4, 14
- Inorganic Ion Transport and Metabolism: 4, 12
- Phenylalanine, tyrosine and tryptophan biosynthesis: 4, 5
- Pyruvate metabolism: 4, 4
- Pentose phosphate pathway: 4, 1
- Sterol Biosynthesis: 4, 2
- Alanine and Aspartate Metabolism: 4, 5
- Transport, Mitochondrial: 3, 2
- Amino acid metabolism: Valine, Leucine and Isoleucine biosynthesis: 3, 4
- Amino Acid Metabolism: 3, 2
- Glycine and Serine Metabolism: 3, 3
- Nucleotides: 3, 3
- Glycine, serine and threonine metabolism: 3, 6
- Pyrimidine metabolism: 3, 5
- Nicotinate and nicotinamide metabolism: 3, 4
- Valine, leucine and isoleucine degradation;Valine, leucine and isoleucine biosynthesis: 3, 1
- Glutamate metabolism;Nitrogen metabolism;Arginine and proline metabolism: 2, 1
- Nitrogen metabolism: 2, 3
- TCA cycle: 2, 3
- Intracellular source/sink: 2, 0
- Amino acid metabolism: Proline and Arginine metabolism: 2, 3
- Glycolysis/Gluconeogenesis/Entner-Doudoroff pathway: 2, 4
- Transport of unknown mechanism: 2, 0
- Cholesterol metabolism: 2, 5
- Porphyrin and chlorophyll metabolism: 2, 3
- One carbon pool by folate: 2, 3
- Transport, Outer Membrane: 2, 0
- Transport, mitochondria: 2, 0
- Tryptophan metabolism: 2, 4
- Biomass and maintenance functions: 2, 1
- ROS Detoxification: 2, 3
- Glutamate metabolism;Nitrogen metabolism: 1, 2
- Drug metabolism: 1, 0
- Glycine, serine and threonine metabolism;Lysine biosynthesis: 1, 1
- Anaplerotic Reactions: 1, 1
- Photorespiration/Glyoxylate Degredation: 1, 0
- Transport, Endoplasmic Reticular: 1, 0
- Thiamine metabolism: 1, 2
- Glutathione metabolism: 1, 1
- Tetrahydrobiopterin: 1, 2
- Galactose metabolism: 1, 1
- Carbon fixation: 1, 2
- tRNA Metabolism: 1, 1
- Transport, Lysosomal: 1, 0
- beta-Alanine metabolism: 1, 1
- Amino acid metabolism: Cysteine and Methionine metabolism: 1, 1
- Aromatic Acid Breakdown: 1, 0
- Pyrimidine synthesis: 1, 1
- Calvin-Benson cycle: 1, 0
- Valine, leucine and isoleucine biosynthesis: 1, 1
- Aromatic Compounds Degradation, B Ketoadipate pathway: 1, 2
- Folate biosynthesis: 1, 0
- Cofactor and Prosthetic Group Biosynthesis, Porphyrin and Chlorophyll Metabolism: 1, 4
- Nucleotide sugar metabolism: 1, 3
- Alternate Carbon: 1, 1
- Cofactor biosynthesis: Biotin biosynthesis: 1, 0
- Proline Metabolism: 1, 0
- Pantothenate and CoA biosynthesis: 1, 1
- Lysine biosynthesis: 1, 2
- NAD Metabolism: 1, 1
- Purine metabolism (De novo): 1, 1
- Translation: 1, 2
- Cysteine metabolism;Sulfur metabolism: 1, 1
- Aminosugar metabolism: 1, 2
- Cofactor and Prosthetic Group Biosynthesis, Pantothenate and CoA Biosynthesis: 1, 1
- Biotin metabolism: 1, 1
- Fructose and mannose metabolism: 1, 3
- Biosynthesis of steroids: Terpenoid backbone synthesis: 1, 4
- TCA cycle;CO2 fixation: 1, 2
- Cofactor biosynthesis: Riboflavin biosynthesis: 1, 2
- Alanine and aspartate metabolism;Glycine, serine and threonine metabolism: 1, 1
- Inositol phosphate metabolism: 1, 1
- Carbohydrate Metabolism: 1, 2
- Pyruvate Met: 1, 1
- nylon-6 oligomer degradation: 1, 1
- Redox Metabolism: 1, 2
- Propanoate metabolism: 1, 1
- Secondary transporters: 1, 2
- Pyrimidine catabolism: 1, 1
- Methane metabolism: 1, 2